GCA_000024945.1 (dienerlab/2026_strain_course): adenosine deoxyribonucleotides de novo biosynthesis
Organism: an organism or community that the file does not name
17 reactions and 2 genes.

reaction | equation | compartment | EC | gene rule | PMID
ATP:2'-deoxy-5-hydroxymethylcytidine-5'-diphosphate phosphotransferase | ATP + 2'-Deoxy-5-hydroxymethylcytidine-5'-diphosphate ⇌ ADP + 2'-Deoxy-5-hydroxymethylcytidine-5'-triphosphate | cytosol | 2.7.4.6 | - | -
ATP:UDP phosphotransferase | ATP + UDP ⇌ ADP + UTP | cytosol | 2.7.4.6 | - | -
ATP:GDP phosphotransferase | ATP + GDP ⇌ ADP + GTP | cytosol | 2.7.4.6 | - | -
ATP:nucleoside-diphosphate phosphotransferase | ATP + NDP ⇌ ADP + NTP | cytosol | 2.7.4.6 | - | -
ATP:CDP phosphotransferase | ATP + CDP ⇌ ADP + CTP | cytosol | 2.7.4.6 | - | -
ATP:IDP phosphotransferase | ATP + IDP ⇌ ADP + ITP | cytosol | 2.7.4.6 | - | -
ATP:dTDP phosphotransferase | ATP + dTDP ⇌ ADP + TTP | cytosol | 2.7.4.6 | - | -
ATP:dIDP phosphotransferase | ATP + dIDP ⇌ ADP + dITP | cytosol | 2.7.4.6 | - | -
ATP:dADP phosphotransferase | ATP + dADP ⇌ ADP + dATP | cytosol | 2.7.4.6 | - | -
ATP:dGDP phosphotransferase | ATP + dGDP ⇌ ADP + dGTP | cytosol | 2.7.4.6 | - | -
ATP:dCDP phosphotransferase | ATP + dCDP ⇌ ADP + dCTP | cytosol | 2.7.4.6 | - | -
ATP:dUDP phosphotransferase | ATP + dUDP ⇌ ADP + dUTP | cytosol | 2.7.4.6 | - | -
2'-Deoxyadenosine 5'-diphosphate:oxidized-thioredoxin 2'-oxidoreductase | ADP + trdrd → H2O + dADP + trdox | cytosol | 1.17.4.1 | CP001820_1_1607 and CP001820_1_1608 | -
2'-Deoxyribonucleoside diphosphate:oxidized-thioredoxin 2'-oxidoreductase | H2O + trdox + 2'-Deoxyribonucleoside diphosphate ⇌ trdrd + Ribonucleoside diphosphate | cytosol | 1.17.4.1 | CP001820_1_1607 and CP001820_1_1608 | -
2'-Deoxyguanosine 5'-diphosphate:oxidized-thioredoxin 2'-oxidoreductase | GDP + trdrd → H2O + dGDP + trdox | cytosol | 1.17.4.1 | CP001820_1_1607 and CP001820_1_1608 | -
2'-Deoxyuridine 5'-diphosphate:oxidized-thioredoxin 2'-oxidoreductase | UDP + trdrd → H2O + dUDP + trdox | cytosol | 1.17.4.1 | CP001820_1_1607 and CP001820_1_1608 | -
2'-Deoxycytidine diphosphate:oxidized-thioredoxin 2'-oxidoreductase | CDP + trdrd → H2O + dCDP + trdox | cytosol | 1.17.4.1 | CP001820_1_1607 and CP001820_1_1608 | -

Genes: CP001820_1_1607, CP001820_1_1608